Biosynthesis of cofactors - Streptomyces sp. NL15-2K (part 2 of 2)
KEGG pathway kbu01240
Organism: Streptomyces sp. NL15-2K (Prokaryotes > Bacteria > Actinomycetota > Streptomyces)
Derived from the reference map by orthology, which does not show that the pathway is active here.

Riboflavin biosynthesis, plants and bacteria, GTP => riboflavin/FMN/FAD (module M00125, partly present)
(4) 5-Amino-6-(5'-phospho-D-ribitylamino)uracil => 5-Amino-6-(1-D-ribitylamino)uracil. 5-Amino-6-(5'-phospho-D-ribitylamino)uracil + H2O <=> 5-Amino-6-(1-D-ribitylamino)uracil + Orthophosphate (R07280, EC 3.1.3.104). Catalysed by FMN hydrolase / 5-amino-6-(5-phospho-D-ribitylamino)uracil phosphatase: Q4V64_16540.
(5) New starting compound: D-Ribulose 5-phosphate => L-3,4-Dihydroxybutan-2-one 4-phosphate. D-Ribulose 5-phosphate <=> L-3,4-Dihydroxybutan-2-one 4-phosphate + Formate (R07281, EC 4.1.99.12). Catalysed by 3,4-dihydroxy 2-butanone 4-phosphate synthase / GTP cyclohydrolase II: ribA, Q4V64_08920.
(6) 5-Amino-6-(1-D-ribitylamino)uracil + L-3,4-Dihydroxybutan-2-one 4-phosphate => 6,7-Dimethyl-8-(D-ribityl)lumazine. 5-Amino-6-(1-D-ribitylamino)uracil + L-3,4-Dihydroxybutan-2-one 4-phosphate <=> 6,7-Dimethyl-8-(D-ribityl)lumazine + 2 H2O + Orthophosphate (R04457, EC 2.5.1.78). Catalysed by 6,7-dimethyl-8-ribityllumazine synthase: ribH (Q4V64_08915).
(7) 6,7-Dimethyl-8-(D-ribityl)lumazine => Riboflavin. 2 6,7-Dimethyl-8-(D-ribityl)lumazine <=> Riboflavin + 5-Amino-6-(1-D-ribitylamino)uracil (R00066, EC 2.5.1.9). Catalysed by riboflavin synthase: Q4V64_08930.
(8) Riboflavin => FMN. ATP + Riboflavin <=> ADP + FMN (R00549, EC 2.7.1.26). Catalysed by riboflavin kinase / FMN adenylyltransferase: Q4V64_38255.
(9) FMN => FAD. ATP + FMN <=> Diphosphate + FAD (R00161, EC 2.7.7.2). Catalysed by riboflavin kinase / FMN adenylyltransferase: Q4V64_38255.

De novo pyrimidine biosynthesis, glutamine (+ PRPP) => UMP (module M00051, partly present)
(1) L-Glutamine => Carbamoyl phosphate. 2 ATP + L-Glutamine + HCO3- + H2O <=> 2 ADP + Orthophosphate + L-Glutamate + Carbamoyl phosphate (R00575, EC 6.3.5.5). Catalysed by carbamoyl-phosphate synthase large subunit: carB (Q4V64_09090); carbamoyl-phosphate synthase small subunit: carA (Q4V64_09095).
(2) Carbamoyl phosphate => N-Carbamoyl-L-aspartate. Carbamoyl phosphate + L-Aspartate <=> Orthophosphate + N-Carbamoyl-L-aspartate (R01397, EC 2.1.3.2). Catalysed by aspartate carbamoyltransferase catalytic subunit: Q4V64_09110.
(3) N-Carbamoyl-L-aspartate => (S)-Dihydroorotate. (S)-Dihydroorotate + H2O <=> N-Carbamoyl-L-aspartate (R01993, EC 3.5.2.3). Catalysed by dihydroorotase: Q4V64_09105, Q4V64_14310.
(4) (S)-Dihydroorotate => Orotate. (S)-Dihydroorotate + Quinone <=> Orotate + Hydroquinone (R01868, EC 1.3.5.2). Catalysed by dihydroorotate dehydrogenase: Q4V64_09085.
(5) Orotate + 5-Phospho-alpha-D-ribose 1-diphosphate => Orotidine 5'-phosphate. Orotidine 5'-phosphate + Diphosphate <=> Orotate + 5-Phospho-alpha-D-ribose 1-diphosphate (R01870, EC 2.4.2.10). Catalysed by orotate phosphoribosyltransferase: pyrE (Q4V64_28430).
(6) Orotidine 5'-phosphate => UMP. Orotidine 5'-phosphate <=> UMP + CO2 (R00965, EC 4.1.1.23). Catalysed by orotidine-5'-phosphate decarboxylase: pyrF (Q4V64_09080).

Pimeloyl-ACP biosynthesis, BioC-BioH pathway, malonyl-ACP => pimeloyl-ACP (module M00572, partly present)
(1) Malonyl-[acyl-carrier protein] => Malonyl-[acp] methyl ester. Reaction R09543. No gene is listed for this step.
(2) Malonyl-[acp] methyl ester => 3-Ketoglutaryl-[acp] methyl ester. Malonyl-[acp] methyl ester + Malonyl-[acyl-carrier protein] <=> 3-Ketoglutaryl-[acp] methyl ester + CO2 + Acyl-carrier protein (R10115, EC 2.3.1.179). Catalysed by 3-oxoacyl-[acyl-carrier-protein] synthase II: fabF (Q4V64_15130), Q4V64_15575, Q4V64_36880, Q4V64_36890.
(3) 3-Ketoglutaryl-[acp] methyl ester => 3-Hydroxyglutaryl-[acp] methyl ester. 3-Ketoglutaryl-[acp] methyl ester + NADPH + H+ <=> 3-Hydroxyglutaryl-[acp] methyl ester + NADP+ (R10116, EC 1.1.1.100). Catalysed by 3-oxoacyl-[acyl-carrier protein] reductase: Q4V64_05680, Q4V64_06300, Q4V64_06310, Q4V64_06335, Q4V64_06425, Q4V64_07525, fabG (Q4V64_08090), fabG (Q4V64_11180), Q4V64_11335, Q4V64_12710, Q4V64_27155, fabG (Q4V64_36920), Q4V64_38540, Q4V64_42205, Q4V64_51545.
(4) 3-Hydroxyglutaryl-[acp] methyl ester => Enoylglutaryl-[acp] methyl ester. 3-Hydroxyglutaryl-[acp] methyl ester <=> Enoylglutaryl-[acp] methyl ester + H2O (R10117, EC 4.2.1.59). Catalysed by 3-hydroxyacyl-[acyl-carrier-protein] dehydratase: Q4V64_36910, Q4V64_36915.
(5) Enoylglutaryl-[acp] methyl ester => Glutaryl-[acp] methyl ester. Reaction R10118. No gene is listed for this step.
(6) Glutaryl-[acp] methyl ester => 3-Ketopimeloyl-[acp] methyl ester. Glutaryl-[acp] methyl ester + Malonyl-[acyl-carrier protein] <=> 3-Ketopimeloyl-[acp] methyl ester + CO2 + Acyl-carrier protein (R10119, EC 2.3.1.179). Catalysed by 3-oxoacyl-[acyl-carrier-protein] synthase II: fabF, Q4V64_15575, Q4V64_36880, Q4V64_36890.
(7) 3-Ketopimeloyl-[acp] methyl ester => 3-Hydroxypimeloyl-[acp] methyl ester. 3-Ketopimeloyl-[acp] methyl ester + NADPH + H+ <=> 3-Hydroxypimeloyl-[acp] methyl ester + NADP+ (R10120, EC 1.1.1.100). Catalysed by 3-oxoacyl-[acyl-carrier protein] reductase: Q4V64_05680, Q4V64_06300, Q4V64_06310, Q4V64_06335, Q4V64_06425, Q4V64_07525, fabG, Q4V64_11335, Q4V64_12710, Q4V64_27155, Q4V64_38540, Q4V64_42205, Q4V64_51545.
(8) 3-Hydroxypimeloyl-[acp] methyl ester => Enoylpimeloyl-[acp] methyl ester. 3-Hydroxypimeloyl-[acp] methyl ester <=> Enoylpimeloyl-[acp] methyl ester + H2O (R10121, EC 4.2.1.59). Catalysed by 3-hydroxyacyl-[acyl-carrier-protein] dehydratase: Q4V64_36910, Q4V64_36915.
(9) Enoylpimeloyl-[acp] methyl ester => Pimeloyl-[acyl-carrier protein] methyl ester. Reaction R10122. No gene is listed for this step.
(10) Pimeloyl-[acyl-carrier protein] methyl ester => Pimeloyl-[acyl-carrier protein]. Reaction R09725. No gene is listed for this step.

Thiamine biosynthesis, prokaryotes, AIR (+ DXP/glycine) => TMP/TPP (module M00895, partly present)
(1) Sulfur-carrier protein => Adenylyl-[sulfur-carrier protein]. Reaction R07459. No gene is listed for this step.
(2) Adenylyl-[sulfur-carrier protein] => Thiocarboxy-[sulfur-carrier protein]. Reaction R07461. No gene is listed for this step.
(3) New starting compound: Glycine => Iminoglycine. Glycine + Oxygen <=> Iminoglycine + Hydrogen peroxide (R07463, EC 1.4.3.19). Catalysed by glycine oxidase: thiO (Q4V64_13180).
(4) 1-Deoxy-D-xylulose 5-phosphate + Iminoglycine + Thiocarboxy-[sulfur-carrier protein] => 2-[(2R,5Z)-2-Carboxy-4-methylthiazol-5(2H)-ylidene]ethyl phosphate. 1-Deoxy-D-xylulose 5-phosphate + Iminoglycine + Thiocarboxy-[sulfur-carrier protein] <=> 2-[(2R,5Z)-2-Carboxy-4-methylthiazol-5(2H)-ylidene]ethyl phosphate + Sulfur-carrier protein + 2 H2O (R10247, EC 2.8.1.10). Catalysed by thiazole synthase: Q4V64_13190.
(5) 2-[(2R,5Z)-2-Carboxy-4-methylthiazol-5(2H)-ylidene]ethyl phosphate => 2-(2-Carboxy-4-methylthiazol-5-yl)ethyl phosphate. Reaction R09977. No gene is listed for this step.
(6) New starting compound: Aminoimidazole ribotide => 4-Amino-2-methyl-5-(phosphooxymethyl)pyrimidine. Aminoimidazole ribotide + S-Adenosyl-L-methionine <=> 4-Amino-2-methyl-5-(phosphooxymethyl)pyrimidine + 5'-Deoxyadenosine + L-Methionine + Formate + CO (R03472, EC 4.1.99.17). Catalysed by phosphomethylpyrimidine synthase: thiC (Q4V64_25630).
(7) 4-Amino-2-methyl-5-(phosphooxymethyl)pyrimidine => 4-Amino-5-hydroxymethyl-2-methylpyrimidine diphosphate. ATP + 4-Amino-2-methyl-5-(phosphooxymethyl)pyrimidine <=> ADP + 4-Amino-5-hydroxymethyl-2-methylpyrimidine diphosphate (R04509, EC 2.7.4.7). Catalysed by hydroxymethylpyrimidine/phosphomethylpyrimidine kinase: thiD (Q4V64_37605).
(8) 4-Amino-5-hydroxymethyl-2-methylpyrimidine diphosphate + 2-(2-Carboxy-4-methylthiazol-5-yl)ethyl phosphate => Thiamin monophosphate. 4-Amino-5-hydroxymethyl-2-methylpyrimidine diphosphate + 2-(2-Carboxy-4-methylthiazol-5-yl)ethyl phosphate <=> Thiamin monophosphate + Diphosphate + CO2 (R10712, EC 2.5.1.3). Catalysed by thiamine-phosphate pyrophosphorylase: thiE (Q4V64_13160).
(9) Thiamin monophosphate => Thiamin diphosphate. ATP + Thiamin monophosphate <=> ADP + Thiamin diphosphate (R00617, EC 2.7.4.16). Catalysed by thiamine-monophosphate kinase: Q4V64_37600.

NAD biosynthesis, tryptophan => quinolinate => NAD (module M00912, partly present)
(1) L-Tryptophan => L-Formylkynurenine. L-Tryptophan + Oxygen <=> L-Formylkynurenine (R00678, EC 1.13.11.11). Catalysed by tryptophan 2,3-dioxygenase: Q4V64_28450.
(2) L-Formylkynurenine => L-Kynurenine. Reaction R01959. No gene is listed for this step.
(3) L-Kynurenine => 3-Hydroxy-L-kynurenine. Reaction R01960. No gene is listed for this step.
(4) 3-Hydroxy-L-kynurenine => 3-Hydroxyanthranilate. 3-Hydroxy-L-kynurenine + H2O <=> 3-Hydroxyanthranilate + L-Alanine (R02668, EC 3.7.1.3). Catalysed by kynureninase: kynU (Q4V64_28455).
(5) 3-Hydroxyanthranilate => 2-Amino-3-carboxymuconate semialdehyde. Reaction R02665. No gene is listed for this step.
(6) 2-Amino-3-carboxymuconate semialdehyde => Quinolinate. Quinolinate + H2O <=> 2-Amino-3-carboxymuconate semialdehyde (R04293). Non-enzymatic.
(7) Quinolinate => Nicotinate D-ribonucleotide. Reaction R03348 (nadC), as in step 3 of module M00115.
(8) Nicotinate D-ribonucleotide => Deamino-NAD+. Reaction R03005 (nadD), as in step 4 of module M00115.
(9) Deamino-NAD+ => NAD+. Reaction R00257 (Q4V64_13930), as in step 5 of module M00115.

Ascorbate biosynthesis, animals, glucose-1P => ascorbate (module M00129, partly present)
(1) D-Glucose 1-phosphate => UDP-glucose. UTP + D-Glucose 1-phosphate <=> Diphosphate + UDP-glucose (R00289, EC 2.7.7.9). Catalysed by UTP--glucose-1-phosphate uridylyltransferase: galU (Q4V64_21470).
(2) UDP-glucose => UDP-glucuronate. UDP-glucose + H2O + 2 NAD+ <=> UDP-glucuronate + 2 NADH + 2 H+ (R00286, EC 1.1.1.22). Catalysed by UDPglucose 6-dehydrogenase: Q4V64_20320.
(3) UDP-glucuronate => beta-D-Glucuronoside. Reaction R01383. No gene is listed for this step.
(4) beta-D-Glucuronoside => D-Glucuronate. H2O + beta-D-Glucuronoside <=> D-Glucuronate + Alcohol (R01478, EC 3.2.1.31). Catalysed by beta-glucuronidase: uidA (Q4V64_51335), uidA (Q4V64_53365).
(5) D-Glucuronate => L-Gulonate. Reaction R01481. No gene is listed for this step.
(6) L-Gulonate => L-Gulono-1,4-lactone. L-Gulono-1,4-lactone + H2O <=> L-Gulonate (R02933, EC 3.1.1.17). Catalysed by gluconolactonase: Q4V64_39650.
(7) L-Gulono-1,4-lactone => Ascorbate. Reaction R03184 then R00647 or R10053. No gene is listed for this step.

Molybdenum cofactor biosynthesis, GTP => molybdenum cofactor (module M00880, partly present)
(1) GTP => (8S)-3',8-Cyclo-7,8-dihydroguanosine 5'-triphosphate. GTP + S-Adenosyl-L-methionine + Reduced acceptor <=> (8S)-3',8-Cyclo-7,8-dihydroguanosine 5'-triphosphate + 5'-Deoxyadenosine + L-Methionine + Acceptor (R09394, EC 4.1.99.22). Catalysed by GTP 3',8-cyclase: moaA (Q4V64_11255).
(2) (8S)-3',8-Cyclo-7,8-dihydroguanosine 5'-triphosphate => Precursor Z. (8S)-3',8-Cyclo-7,8-dihydroguanosine 5'-triphosphate + H2O <=> Precursor Z + Diphosphate (R11372, EC 4.6.1.17). Catalysed by cyclic pyranopterin monophosphate synthase: moaC (Q4V64_21460).
(3) Precursor Z => Molybdopterin. Precursor Z + 2 Thiocarboxy-[sulfur-carrier protein] <=> Molybdopterin + 2 Sulfur-carrier protein (R09395, EC 2.8.1.12). Catalysed by molybdopterin synthase catalytic subunit: Q4V64_34795.
(4) Molybdopterin => Adenylated molybdopterin. Reaction R09726. No gene is listed for this step.
(5) Adenylated molybdopterin => Molybdoenzyme molybdenum cofactor. Adenylated molybdopterin + Molybdate <=> Molybdoenzyme molybdenum cofactor + AMP + H2O (R09735, EC 2.10.1.1). Catalysed by molybdopterin molybdotransferase: Q4V64_21465, Q4V64_26180.

C1-unit interconversion, prokaryotes (module M00140, partly present)
(1) Tetrahydrofolate => 5,10-Methylenetetrahydrofolate. 5,10-Methylenetetrahydrofolate + Glycine + H2O <=> Tetrahydrofolate + L-Serine (R00945, EC 2.1.2.1). Catalysed by glycine hydroxymethyltransferase: Q4V64_32170, glyA (Q4V64_35975), glyA (Q4V64_36965).
(2) 5,10-Methylenetetrahydrofolate <=> 5,10-Methenyltetrahydrofolate. 5,10-Methylenetetrahydrofolate + NADP+ <=> 5,10-Methenyltetrahydrofolate + NADPH (R01220, EC 1.5.1.5). Catalysed by methylenetetrahydrofolate dehydrogenase (NADP+) / methenyltetrahydrofolate cyclohydrolase: Q4V64_03035, Q4V64_32050.
(3) 5,10-Methenyltetrahydrofolate <=> 10-Formyltetrahydrofolate. 5,10-Methenyltetrahydrofolate + H2O <=> 10-Formyltetrahydrofolate + H+ (R01655, EC 3.5.4.9). Catalysed by methylenetetrahydrofolate dehydrogenase (NADP+) / methenyltetrahydrofolate cyclohydrolase: Q4V64_03035, Q4V64_32050.
(4) 10-Formyltetrahydrofolate => Tetrahydrofolate. Reaction R00943. No gene is listed for this step.

Further reactions
- Demethylmenaquinol => Menaquinol. Demethylmenaquinol + S-Adenosyl-L-methionine <=> Menaquinol + S-Adenosyl-L-homocysteine (R09736, EC 2.1.1.163). Catalysed by demethylmenaquinone methyltransferase / 2-methoxy-6-polyprenyl-1,4-benzoquinol methylase: Q4V64_30585.
- 4-Hydroxybenzoate + all-trans-Polyprenyl diphosphate => 4-Hydroxy-3-polyprenylbenzoate. all-trans-Polyprenyl diphosphate + 4-Hydroxybenzoate <=> 4-Hydroxy-3-polyprenylbenzoate + Diphosphate (R05000, EC 2.5.1.39). Catalysed by 4-hydroxybenzoate polyprenyltransferase: mqnP (Q4V64_30430).
- 4-Hydroxy-3-polyprenylbenzoate => 2-Polyprenylphenol. 2-Polyprenylphenol + CO2 <=> 4-Hydroxy-3-polyprenylbenzoate (R04985, EC 4.1.1.98). Catalysed by 4-hydroxy-3-polyprenylbenzoate decarboxylase: Q4V64_30425; flavin prenyltransferase: Q4V64_30435.
- 2-Methoxy-6-all-trans-polyprenyl-1,4-benzoquinol => 5-Methoxy-2-methyl-3-(all-trans-polyprenyl)benzene-1,4-diol. S-Adenosyl-L-methionine + 2-Methoxy-6-all-trans-polyprenyl-1,4-benzoquinol <=> S-Adenosyl-L-homocysteine + 5-Methoxy-2-methyl-3-(all-trans-polyprenyl)benzene-1,4-diol (R09737, EC 2.1.1.201). Catalysed by demethylmenaquinone methyltransferase / 2-methoxy-6-polyprenyl-1,4-benzoquinol methylase: Q4V64_30585.
- D-Fructose 6-phosphate => D-Mannose 6-phosphate. D-Mannose 6-phosphate <=> D-Fructose 6-phosphate (R00772, EC 5.3.1.8). Catalysed by mannose-6-phosphate isomerase: manA (Q4V64_20110).
- D-Mannose 1-phosphate => GDP-mannose. GTP + D-Mannose 1-phosphate <=> Diphosphate + GDP-mannose (R00885, EC 2.7.7.13). Catalysed by mannose-1-phosphate guanylyltransferase: Q4V64_20180.
- Glycine => 5-Aminolevulinate. Succinyl-CoA + Glycine <=> 5-Aminolevulinate + CoA + CO2 (R00830, EC 2.3.1.37). Catalysed by 5-aminolevulinate synthase: hemA (Q4V64_10450).
- 7,8-Dihydroneopterin => 6-(Hydroxymethyl)-7,8-dihydropterin. 7,8-Dihydroneopterin <=> Glycolaldehyde + 6-(Hydroxymethyl)-7,8-dihydropterin (R03504, EC 4.1.2.25). Catalysed by 7,8-dihydroneopterin aldolase/epimerase/oxygenase: folB (Q4V64_29680).
- 6-(Hydroxymethyl)-7,8-dihydropterin => Dihydropteroate. 6-(Hydroxymethyl)-7,8-dihydropterin + 4-Aminobenzoate <=> Dihydropteroate + H2O (R03066, EC 2.5.1.15). Catalysed by dihydropteroate synthase: folP (Q4V64_29690), folP (Q4V64_34485).
- 6-Hydroxymethyl-7,8-dihydropterin diphosphate => Dihydropteroate. 6-Hydroxymethyl-7,8-dihydropterin diphosphate + 4-Aminobenzoate <=> Diphosphate + Dihydropteroate (R03067, EC 2.5.1.15). Catalysed by dihydropteroate synthase: folP.
- Dihydropteroate => Dihydrofolate. ATP + Dihydropteroate + L-Glutamate <=> ADP + Orthophosphate + Dihydrofolate (R02237, EC 6.3.2.12, 6.3.2.17). Catalysed by dihydrofolate synthase / folylpolyglutamate synthase: Q4V64_16830.
- 2-Oxo-3-hydroxy-4-phosphobutanoate <=> O-Phospho-4-hydroxy-L-threonine. O-Phospho-4-hydroxy-L-threonine + 2-Oxoglutarate <=> 2-Oxo-3-hydroxy-4-phosphobutanoate + L-Glutamate (R05085, EC 2.6.1.52). Catalysed by phosphoserine aminotransferase: serC (Q4V64_23020).
- Pyridoxine phosphate => Pyridoxal phosphate. Pyridoxine phosphate + Oxygen <=> Hydrogen peroxide + Pyridoxal phosphate (R00278, EC 1.4.3.5). Catalysed by pyridoxamine 5'-phosphate oxidase: Q4V64_22725, pdxH (Q4V64_22950).
- (2S)-2-Phospholactate => (2S)-Lactyl-2-diphospho-5'-guanosine. (2S)-2-Phospholactate + GTP <=> (2S)-Lactyl-2-diphospho-5'-guanosine + Diphosphate (R09397, EC 2.7.7.68). Catalysed by 2-phospho-L-lactate/phosphoenolpyruvate guanylyltransferase: cofC (Q4V64_37570).
- (2S)-Lactyl-2-diphospho-5'-guanosine + 7,8-Didemethyl-8-hydroxy-5-deazariboflavin => Coenzyme F420-0. 7,8-Didemethyl-8-hydroxy-5-deazariboflavin + (2S)-Lactyl-2-diphospho-5'-guanosine <=> Coenzyme F420-0 + GMP (R09398, EC 2.7.8.28). Catalysed by LPPG:FO 2-phospho-L-lactate transferase: cofD (Q4V64_20165).
- 3-Sulfopyruvate => Sulfoacetaldehyde. 3-Sulfopyruvate <=> Sulfoacetaldehyde + CO2 (R05774, EC 4.1.1.79). Catalysed by sulfopyruvate decarboxylase subunit alpha: Q4V64_24550; sulfopyruvate decarboxylase subunit beta: Q4V64_24555.
- 3-Aminopropanal => beta-Alanine. 3-Aminopropanal + NAD+ + H2O <=> beta-Alanine + NADH + H+ (R00904, EC 1.2.1.3). Catalysed by aldehyde dehydrogenase (NAD+): Q4V64_06150, Q4V64_06290, Q4V64_10535, Q4V64_14375, Q4V64_14705, Q4V64_29530, Q4V64_32880, Q4V64_44985, Q4V64_51135, Q4V64_51460.
- 8-Amino-7-(carboxyamino)nonanoate => Dethiobiotin. 8-Amino-7-(carboxyamino)nonanoate + ATP <=> Dethiobiotin + ADP + Orthophosphate (R12934, EC 6.3.3.3). Catalysed by dethiobiotin synthetase: bioD.
- L-Glutamate => gamma-L-Glutamyl-L-cysteine. ATP + L-Glutamate + L-Cysteine <=> ADP + Orthophosphate + gamma-L-Glutamyl-L-cysteine (R00894, EC 6.3.2.2). Catalysed by glutamate---cysteine ligase: egtA (Q4V64_04970).
- D-Ribose 5-phosphate + D-Glyceraldehyde 3-phosphate + L-Glutamine => Pyridoxal phosphate. D-Ribose 5-phosphate + D-Glyceraldehyde 3-phosphate + L-Glutamine <=> Pyridoxal phosphate + L-Glutamate + 3 H2O + Orthophosphate (R10089, EC 4.3.3.6). Catalysed by pyridoxal 5'-phosphate synthase pdxS subunit: pdxS (Q4V64_09320); pyridoxal 5'-phosphate synthase pdxT subunit: pdxT (Q4V64_09315).
- 7,8-Dihydroneopterin 3'-triphosphate => 7,8-Dihydroneopterin. 7,8-Dihydroneopterin 3'-triphosphate + 3 H2O <=> 7,8-Dihydroneopterin + 3 Orthophosphate (R04620, EC 3.1.3.1). Catalysed by alkaline phosphatase D: Q4V64_01665, Q4V64_07510, Q4V64_12975, Q4V64_14045, Q4V64_16680.
- Chorismate => 4-Amino-4-deoxychorismate. Chorismate + L-Glutamine <=> 4-Amino-4-deoxychorismate + L-Glutamate (R01716, EC 2.6.1.85). Catalysed by para-aminobenzoate synthetase component II: Q4V64_25975; para-aminobenzoate synthetase component I: Q4V64_09470; para-aminobenzoate synthetase: pabB (Q4V64_32150).
- Phylloquinone => Phylloquinol. Phylloquinone + NADH + H+ <=> Phylloquinol + NAD+ (R03816, EC 1.6.5.2). Catalysed by NAD(P)H dehydrogenase (quinone): Q4V64_06095, Q4V64_30890.
- Heme => Heme O. Heme + H2O + trans,trans-Farnesyl diphosphate <=> Heme O + Diphosphate (R07411, EC 2.5.1.141). Catalysed by heme o synthase: Q4V64_12090.
- Heme O => Heme A. Heme O + H2O + 2 Acceptor <=> Heme A + 2 Reduced acceptor (R07412, EC 1.17.99.9). Catalysed by heme a synthase: Q4V64_12070.
- GTP => 7,8-Dihydroneopterin 3'-triphosphate. GTP + H2O <=> 7,8-Dihydroneopterin 3'-triphosphate + Formate (R00424, EC 3.5.4.16). Catalysed by GTP cyclohydrolase IA: folE (Q4V64_29660).
- 4-Methyl-5-(2-phosphooxyethyl)thiazole + 4-Amino-5-hydroxymethyl-2-methylpyrimidine diphosphate => Thiamin monophosphate. 4-Amino-5-hydroxymethyl-2-methylpyrimidine diphosphate + 4-Methyl-5-(2-phosphooxyethyl)thiazole <=> Diphosphate + Thiamin monophosphate (R03223, EC 2.5.1.3). Catalysed by thiamine-phosphate pyrophosphorylase: thiE.
- Menaquinone => Menaquinol. Menaquinone + H+ + NADH <=> Menaquinol + NAD+ (R02964, EC 1.6.5.2). Catalysed by NAD(P)H dehydrogenase (quinone): Q4V64_06095, Q4V64_30890.
- NAD+ => NADP+. ATP + NAD+ <=> ADP + NADP+ (R00104, EC 2.7.1.23). Catalysed by NAD+ kinase: Q4V64_10990.
- Tetrahydrofolate <=> THF-L-glutamate. ATP + Tetrahydrofolate + L-Glutamate <=> ADP + Orthophosphate + THF-L-glutamate (R00942, EC 6.3.2.17). Catalysed by dihydrofolate synthase / folylpolyglutamate synthase: Q4V64_16830.
- 4-Amino-5-hydroxymethyl-2-methylpyrimidine => 4-Amino-2-methyl-5-(phosphooxymethyl)pyrimidine. ATP + 4-Amino-5-hydroxymethyl-2-methylpyrimidine <=> ADP + 4-Amino-2-methyl-5-(phosphooxymethyl)pyrimidine (R03471, EC 2.7.1.49). Catalysed by hydroxymethylpyrimidine/phosphomethylpyrimidine kinase: thiD.
- Enzyme N6-(dihydrolipoyl)lysine <=> Enzyme N6-(lipoyl)lysine. Enzyme N6-(dihydrolipoyl)lysine + NAD+ <=> Enzyme N6-(lipoyl)lysine + NADH + H+ (R07618, EC 1.8.1.4). Catalysed by dihydrolipoyl dehydrogenase: lpdA (Q4V64_13540), lpdA (Q4V64_14125).
- L-Methionine => S-Adenosyl-L-methionine. Orthophosphate + Diphosphate + S-Adenosyl-L-methionine <=> ATP + L-Methionine + H2O (R00177, EC 2.5.1.6). Catalysed by S-adenosylmethionine synthetase: metK (Q4V64_09055).
- Nicotinamide => Nicotinate. Nicotinamide + H2O <=> Nicotinate + Ammonia (R01268, EC 3.5.1.19). Catalysed by nicotinamidase/pyrazinamidase: Q4V64_19470, Q4V64_46405.
- Nicotinate => Nicotinate D-ribonucleotide. Nicotinate D-ribonucleotide + Diphosphate + ADP + Orthophosphate <=> Nicotinate + 5-Phospho-alpha-D-ribose 1-diphosphate + ATP + H2O + H+ (R01724, EC 6.3.4.21). Catalysed by nicotinate phosphoribosyltransferase: Q4V64_19465, Q4V64_43465.
- Cob(I)alamin => Cobamide coenzyme. ATP + Cob(I)alamin <=> Triphosphate + Cobamide coenzyme (R01492, EC 2.5.1.17). Catalysed by cob(I)alamin adenosyltransferase: Q4V64_36070; cob(I)alamin adenosyltransferase: cobO.
- 3-(4-Hydroxyphenyl)pyruvate => Homogentisate. 3-(4-Hydroxyphenyl)pyruvate + Oxygen <=> Homogentisate + CO2 (R02521, EC 1.13.11.27). Catalysed by 4-hydroxyphenylpyruvate dioxygenase: hppD (Q4V64_19510).
- L-Cysteine => [Enzyme]-S-sulfanylcysteine. [Enzyme]-cysteine + L-Cysteine <=> [Enzyme]-S-sulfanylcysteine + L-Alanine (R07460, EC 2.8.1.7). Catalysed by cysteine desulfurase: Q4V64_13430, Q4V64_37060.
- THF-polyglutamate <=> THF-polyglutamate. ATP + THF-polyglutamate(n) + L-Glutamate <=> ADP + Orthophosphate + THF-polyglutamate(n+1) (R04241, EC 6.3.2.17). Catalysed by dihydrofolate synthase / folylpolyglutamate synthase: Q4V64_16830.

Other genes on the map
- folK (Q4V64_29675): 2-amino-4-hydroxy-6-hydroxymethyldihydropteridine diphosphokinase [K00950; EC 2.7.6.3]

Modules complete in this genome
- Adenine ribonucleotide biosynthesis, IMP => ADP,ATP (M00049)
- Pyrimidine ribonucleotide biosynthesis, UMP => UDP/UTP,CDP/CTP (M00052)
- NAD biosynthesis, aspartate => quinolinate => NAD (M00115)
- Pantothenate biosynthesis, valine/L-aspartate => pantothenate (M00119)
- Coenzyme A biosynthesis, pantothenate => CoA (M00120)
- Cobalamin biosynthesis, cobyrinate a,c-diamide => cobalamin (M00122)
- Biotin biosynthesis, pimeloyl-ACP/CoA => biotin (M00123)
- Siroheme biosynthesis, glutamyl-tRNA => siroheme (M00846)
- Lipoic acid biosynthesis, plants and bacteria, octanoyl-ACP => dihydrolipoyl-E2/H (M00881)
- Heme biosynthesis, bacteria, glutamyl-tRNA => coproporphyrin III => heme (M00926)
- Pyridoxal phosphate biosynthesis, R5P + glyceraldehyde-3P + glutamine => pyridoxal-P (M00916)
- Menaquinone biosynthesis, futalosine pathway (M00930)
